SRR9206322.asm1 (Gibbons-Lab/2021_microbiome_course_data): Transport, Inner Membrane (part 1 of 2)
Organism: an organism or community that the file does not name
201 reactions and 78 genes.
The model file names no subsystems; reactions are grouped by the subsystem or pathway that their identifiers have in BiGG, VMH, KEGG or MetaCyc, so a group may be only a fragment of its pathway.

1. 1,2 diacylglycerol transport via flipping (periplasm to cytoplasm, n-C12:0) (12DGR120tipp)
   1,2-Diacyl-sn-glycerol (didodecanoyl, n-C12:0) [periplasm] => 1,2-Diacyl-sn-glycerol (didodecanoyl, n-C12:0) [cytosol]

2. 1,2 diacylglycerol transport via flipping (periplasm to cytoplasm, n-C14:0) (12DGR140tipp)
   1,2-Diacyl-sn-glycerol (ditetradecanoyl, n-C14:0) [periplasm] => 1,2-Diacyl-sn-glycerol (ditetradecanoyl, n-C14:0) [cytosol]

3. 1,2 diacylglycerol transport via flipping (periplasm to cytoplasm, n-C14:1) (12DGR141tipp)
   1,2-Diacyl-sn-glycerol (ditetradec-7-enoyl, n-C14:1) [periplasm] => 1,2-Diacyl-sn-glycerol (ditetradec-7-enoyl, n-C14:1) [cytosol]

4. 1,2 diacylglycerol transport via flipping (periplasm to cytoplasm, n-C16:0) (12DGR160tipp)
   1,2-Diacyl-sn-glycerol (dihexadecanoyl, n-C16:0) [periplasm] => 1,2-Diacyl-sn-glycerol (dihexadecanoyl, n-C16:0) [cytosol]

5. 1,2 diacylglycerol transport via flipping (periplasm to cytoplasm, n-C16:1) (12DGR161tipp)
   1,2-Diacyl-sn-glycerol (dihexadec-9-enoyl, n-C16:1) [periplasm] => 1,2-Diacyl-sn-glycerol (dihexadec-9-enoyl, n-C16:1) [cytosol]

6. 1,2 diacylglycerol transport via flipping (periplasm to cytoplasm, n-C18:0) (12DGR180tipp)
   1,2-Diacyl-sn-glycerol (dioctadecanoyl, n-C18:0) [periplasm] => 1,2-Diacyl-sn-glycerol (dioctadecanoyl, n-C18:0) [cytosol]

7. 1,2 diacylglycerol transport via flipping (periplasm to cytoplasm, n-C18:1) (12DGR181tipp)
   1,2-Diacyl-sn-glycerol (dioctadec-11-enoyl, n-C18:1) [periplasm] => 1,2-Diacyl-sn-glycerol (dioctadec-11-enoyl, n-C18:1) [cytosol]

8. 2 5 diketo D gluconate transport via proton symport  reversible  periplasm (25DKGLCNt2rpp)
   2,5-diketo-D-gluconate [periplasm] + H+ [periplasm] => 2,5-diketo-D-gluconate [cytosol] + H+ [cytosol]

9. 2-Acyl-sn-glycero-3-phosphatidate (n-C14:1) transporter via facilitated diffusion (periplasm) (2AGPA141tipp)
   2-tetradec-7-enoyl-sn-glycerol 3-phosphate [periplasm] => 2-tetradec-7-enoyl-sn-glycerol 3-phosphate [cytosol]

10. 2-Acyl-sn-glycero-3-phosphoethanolamine (n-C12:0) transporter via facilitated diffusion (periplasm) (2AGPE120tipp)
   2-Acyl-sn-glycero-3-phosphoethanolamine (n-C12:0) [periplasm] => 2-Acyl-sn-glycero-3-phosphoethanolamine (n-C12:0) [cytosol]

11. 2-Acyl-sn-glycero-3-phosphoethanolamine (n-C14:0) transporter via facilitated diffusion (periplasm) (2AGPE140tipp)
   2-Acyl-sn-glycero-3-phosphoethanolamine (n-C14:0) [periplasm] => 2-Acyl-sn-glycero-3-phosphoethanolamine (n-C14:0) [cytosol]

12. 2-Acyl-sn-glycero-3-phosphoethanolamine (n-C14:1) transporter via facilitated diffusion (periplasm) (2AGPE141tipp)
   2-Acyl-sn-glycero-3-phosphoethanolamine (n-C14:1) [periplasm] => 2-Acyl-sn-glycero-3-phosphoethanolamine (n-C14:1) [cytosol]

13. 2-Acyl-sn-glycero-3-phosphoethanolamine (n-C16:0) transporter via facilitated diffusion (periplasm) (2AGPE160tipp)
   2-Acyl-sn-glycero-3-phosphoethanolamine (n-C16:0) [periplasm] => 2-Acyl-sn-glycero-3-phosphoethanolamine (n-C16:0) [cytosol]

14. 2-Acyl-sn-glycero-3-phosphoethanolamine (n-C16:1) transporter via facilitated diffusion (periplasm) (2AGPE161tipp)
   2-Acyl-sn-glycero-3-phosphoethanolamine (n-C16:1) [periplasm] => 2-Acyl-sn-glycero-3-phosphoethanolamine (n-C16:1) [cytosol]

15. 2-Acyl-sn-glycero-3-phosphoethanolamine (n-C18:1) transporter via facilitated diffusion (periplasm) (2AGPE181tipp)
   2-Acyl-sn-glycero-3-phosphoethanolamine (n-C18:1) [periplasm] => 2-Acyl-sn-glycero-3-phosphoethanolamine (n-C18:1) [cytosol]

16. 2-Acyl-sn-glycero-3-phosphoglycerol (n-C12:0) transporter via facilitated diffusion (periplasm) (2AGPG120tipp)
   2-Acyl-sn-glycero-3-phosphoglycerol (n-C12:0) [periplasm] => 2-Acyl-sn-glycero-3-phosphoglycerol (n-C12:0) [cytosol]

17. 2-Acyl-sn-glycero-3-phosphoglycerol (n-C14:0) transporter via facilitated diffusion (periplasm) (2AGPG140tipp)
   2-Acyl-sn-glycero-3-phosphoglycerol (n-C14:0) [periplasm] => 2-Acyl-sn-glycero-3-phosphoglycerol (n-C14:0) [cytosol]

18. 2-Acyl-sn-glycero-3-phosphoglycerol (n-C14:1) transporter via facilitated diffusion (periplasm) (2AGPG141tipp)
   2-Acyl-sn-glycero-3-phosphoglycerol (n-C14:1) [periplasm] => 2-Acyl-sn-glycero-3-phosphoglycerol (n-C14:1) [cytosol]

19. 2-Acyl-sn-glycero-3-phosphoglycerol (n-C16:1) transporter via facilitated diffusion (periplasm) (2AGPG161tipp)
   2-Acyl-sn-glycero-3-phosphoglycerol (n-C16:1) [periplasm] => 2-Acyl-sn-glycero-3-phosphoglycerol (n-C16:1) [cytosol]

20. 2-Acyl-sn-glycero-3-phosphoglycerol (n-C18:0) transporter via facilitated diffusion (periplasm) (2AGPG180tipp)
   2-Acyl-sn-glycero-3-phosphoglycerol (n-C18:0) [periplasm] => 2-Acyl-sn-glycero-3-phosphoglycerol (n-C18:0) [cytosol]

21. 2-Acyl-sn-glycero-3-phosphoglycerol (n-C18:1) transporter via facilitated diffusion (periplasm) (2AGPG181tipp)
   2-Acyl-sn-glycero-3-phosphoglycerol (n-C18:1) [periplasm] => 2-Acyl-sn-glycero-3-phosphoglycerol (n-C18:1) [cytosol]

22. 2 ketogluconate transporter (2DHGLCNkt_tpp)
   2-Dehydro-D-gluconate [periplasm] + H+ [periplasm] => 2-Dehydro-D-gluconate [cytosol] + H+ [cytosol]

23. 4 Oxopentanoate transport via Na symport (4OXPTNtpp)
   4 Oxopentanoate [periplasm] + Sodium [periplasm] => 4 Oxopentanoate [cytosol] + Sodium [cytosol]

24. N-Acetyl-D-glucosamine transport via PEP:Pyr PTS  (periplasm) (ACGAptspp)
   N-Acetyl-D-glucosamine [periplasm] + Phosphoenolpyruvate [cytosol] => N-Acetyl-D-glucosamine 6-phosphate [cytosol] + Pyruvate [cytosol]
   Genes: k141_9_25

25. Adenosine transport in via proton symport (periplasm) (ADNt2pp)
   Adenosine [periplasm] + H+ [periplasm] => Adenosine [cytosol] + H+ [cytosol]
   Genes: k141_14_124

26. AEP transport via ABC system periplasm (AEPabcpp)
   2-Aminoethylphosphonate [periplasm] + ATP [cytosol] + H2O [cytosol] => 2-Aminoethylphosphonate [cytosol] + ADP [cytosol] + H+ [cytosol] + Phosphate [cytosol]
   Genes: k141_26_37

27. L-alanine transport via ABC system (periplasm) (ALAabcpp)
   L-Alanine [periplasm] + ATP [cytosol] + H2O [cytosol] => ADP [cytosol] + L-Alanine [cytosol] + H+ [cytosol] + Phosphate [cytosol]
   Genes: k141_16_35 or k141_7_92 or (k141_11_30 and k141_7_92)

28. L-alanine transport in via proton symport (periplasm) (ALAt2pp)
   L-Alanine [periplasm] + H+ [periplasm] => L-Alanine [cytosol] + H+ [cytosol]
   Genes: k141_14_30

29. Ampicilin transport  periplasm (APCtpp)
   Ampicillin [periplasm] => Ampicillin [cytosol]

30. L-arabinose transport via proton symport (periplasm) (ARBt2rpp)
   L-Arabinose [periplasm] + H+ [periplasm] => L-Arabinose [cytosol] + H+ [cytosol]
   Genes: k141_83_6

31. Arginine/agmatine antiport (periplasm) (ARGAGMt7pp)
   Agmatine [cytosol] + L-Arginine [periplasm] <=> Agmatine [periplasm] + L-Arginine [cytosol]

32. L-arginine transport via ABC system (periplasm) (ARGabcpp), EC 3.6.3.21
   L-Arginine [periplasm] + ATP [cytosol] + H2O [cytosol] => ADP [cytosol] + L-Arginine [cytosol] + H+ [cytosol] + Phosphate [cytosol]
   Genes: k141_3_6

33. L-aspartate transport via ABC system (periplasm) (ASPabcpp), EC 3.6.3.21
   L-Aspartate [periplasm] + ATP [cytosol] + H2O [cytosol] => ADP [cytosol] + L-Aspartate [cytosol] + H+ [cytosol] + Phosphate [cytosol]
   Genes: k141_3_6 or k141_7_94

34. L-aspartate uptake via facillitated diffusion (ASPtpp)
   L-Aspartate [periplasm] <=> L-Aspartate [cytosol]
   Genes: k141_6_9

35. Succinate:aspartate antiporter (periplasm) (SUCASPtpp)
   L-Aspartate [periplasm] + Succinate [cytosol] <=> L-Aspartate [cytosol] + Succinate [periplasm]
   Genes: k141_50_13

36. Succinate transport via diffusion in (periplasm) (SUCCt1pp)
   Succinate [periplasm] <=> Succinate [cytosol]
   Genes: k141_6_9

37. Succinate:fumarate antiporter (periplasm) (SUCFUMtpp)
   Fumarate [periplasm] + Succinate [cytosol] <=> Fumarate [cytosol] + Succinate [periplasm]
   Genes: k141_50_13

38. Fumarate transport via diffusion in (periplasm) (FUMt1pp)
   Fumarate [periplasm] <=> Fumarate [cytosol]
   Genes: k141_6_9

39. Succintate transport via proton symport (3 H) (periplasm) (SUCCt2_3pp)
   3 H+ [periplasm] + Succinate [periplasm] => 3 H+ [cytosol] + Succinate [cytosol]
   Genes: k141_50_13

40. Succinate:malate antiporter (periplasm) (SUCMALtpp)
   L-Malate [periplasm] + Succinate [cytosol] <=> L-Malate [cytosol] + Succinate [periplasm]
   Genes: k141_50_13

41. Succinate:D-tartrate antiporter (periplasm) (SUCTARTtpp)
   Succinate [cytosol] + D-tartrate [periplasm] <=> Succinate [periplasm] + D-tartrate [cytosol]
   Genes: k141_50_13

42. D Tartrate facilitated transport periplasm (TARTRDtpp)
   D-tartrate [periplasm] <=> D-tartrate [cytosol]
   Genes: k141_26_72

43. L-asparate transport via proton symport (3 H) (periplasm) (ASPt2_3pp)
   L-Aspartate [periplasm] + 3 H+ [periplasm] => L-Aspartate [cytosol] + 3 H+ [cytosol]
   Genes: k141_50_13

44. Calcium transport via ABC system (periplasm) (CA2abcpp), EC 3.6.3.8
   ATP [cytosol] + Calcium [periplasm] + H2O [cytosol] => ADP [cytosol] + Calcium [cytosol] + H+ [cytosol] + Phosphate [cytosol]
   Genes: k141_44_81

45. Choline transport via ABC system (periplasm) (CHLabcpp)
   ATP [cytosol] + Choline [periplasm] + H2O [cytosol] => ADP [cytosol] + Choline [cytosol] + H+ [cytosol] + Phosphate [cytosol]
   Genes: k141_91_107 or (k141_91_107 and k141_91_108)

46. Chloramphenicol transport via diffusion  periplasm to cytosol (CMt2ppi)
   Chloramphenicol [periplasm] => Chloramphenicol [cytosol]

47. CO2 transporter via diffusion (periplasm) (CO2tpp)
   CO2 [periplasm] <=> CO2 [cytosol]
   Genes: none (spontaneous)

48. L-carnitine transport via ABC system (periplasm) (CRNabcpp)
   ATP [cytosol] + L-Carnitine [periplasm] + H2O [cytosol] => ADP [cytosol] + L-Carnitine [cytosol] + H+ [cytosol] + Phosphate [cytosol]
   Genes: k141_91_107 or (k141_91_107 and k141_91_108)

49. Crotonobetaine transport via ABC system (periplasm) (CTBTabcpp)
   ATP [cytosol] + Crotonobetaine [periplasm] + H2O [cytosol] => ADP [cytosol] + Crotonobetaine [cytosol] + H+ [cytosol] + Phosphate [cytosol]
   Genes: k141_91_107 and k141_91_108

50. Cronobetaine outward transport (H+ antiport) (CTBTt2rpp)
   Crotonobetaine [periplasm] + H+ [periplasm] <=> Crotonobetaine [cytosol] + H+ [cytosol]

51. Copper transport via ABC system (periplasm) (CUabcpp), EC 3.6.3.4
   ATP [cytosol] + Copper [periplasm] + H2O [cytosol] => ADP [cytosol] + Copper [cytosol] + H+ [cytosol] + Phosphate [cytosol]
   Genes: k141_23_154 or k141_39_38 or k141_6_100

52. Cytidine transport in via proton symport (periplasm) (CYTDt2pp)
   Cytidine [periplasm] + H+ [periplasm] => Cytidine [cytosol] + H+ [cytosol]
   Genes: k141_14_124

53. Co transport via diffusion (periplasm to cytosol) (Cotpp)
   Carbon monoxide [periplasm] <=> Carbon monoxide [cytosol]
   Genes: none (spontaneous)

54. Deoxyadenosine transport in via proton symport (periplasm) (DADNt2pp)
   Deoxyadenosine [periplasm] + H+ [periplasm] => Deoxyadenosine [cytosol] + H+ [cytosol]
   Genes: k141_14_124

55. D-alanine transport via ABC peptide transporter (DALAabcpp)
   D-Alanine [periplasm] + ATP [cytosol] + H2O [cytosol] => ADP [cytosol] + D-Alanine [cytosol] + H+ [cytosol] + Phosphate [cytosol]

56. D-arabinose transport via proton symport (periplasm) (DARBt2rpp)
   D Arabinose [periplasm] + H+ [periplasm] => D Arabinose [cytosol] + H+ [cytosol]
   Genes: k141_83_6

57. Deoxycytidine transport in via proton symport (periplasm) (DCYTt2pp)
   Deoxycytidine [periplasm] + H+ [periplasm] => Deoxycytidine [cytosol] + H+ [cytosol]
   Genes: k141_14_124

58. Deoxyguanosine transport in via proton symport (periplasm) (DGSNt2pp)
   Deoxyguanosine [periplasm] + H+ [periplasm] => Deoxyguanosine [cytosol] + H+ [cytosol]
   Genes: k141_14_124

59. Deoxyinosine transport in via proton symport (periplasm) (DINSt2pp)
   Deoxyinosine [periplasm] + H+ [periplasm] => Deoxyinosine [cytosol] + H+ [cytosol]
   Genes: k141_14_124

60. Deoxy D ribose transport via proton symport periplasm (DRIBtpp)
   Deoxyribose [periplasm] + H+ [periplasm] => Deoxyribose [cytosol] + H+ [cytosol]
   Genes: k141_77_104

61. Deoxyuridine transport in via proton symport (periplasm) (DURIt2pp)
   Deoxyuridine [periplasm] + H+ [periplasm] => Deoxyuridine [cytosol] + H+ [cytosol]
   Genes: k141_14_124

62. 1-deoxy-d-xyluose transport (DXYLUDtpp)
   1-deoxy-D-xylulose [periplasm] + H+ [periplasm] => 1-deoxy-D-xylulose [cytosol] + H+ [cytosol]

63. D-lactate transport via proton symport (periplasm) (D_LACt2pp)
   H+ [periplasm] + D-Lactate [periplasm] => H+ [cytosol] + D-Lactate [cytosol]
   Genes: k141_5_26

64. Fatty-acid--CoA ligase (butanoate transport via vectoral Co-A coupling) (FACOAL40t2pp)
   ATP [cytosol] + Butyrate (n-C4:0) [periplasm] + Coenzyme A [cytosol] + H+ [periplasm] => AMP [cytosol] + Butanoyl-CoA [cytosol] + H+ [cytosol] + Diphosphate [cytosol]
   Genes: k141_12_15

65. Fatty-acid--CoA ligase (isovalerate transport via vectoral Co-A coupling) (FACOAL50It2pp)
   3-Methylbutanoic acid [periplasm] + ATP [cytosol] + Coenzyme A [cytosol] + H+ [periplasm] => AMP [cytosol] + H+ [cytosol] + Isovaleryl-CoA [cytosol] + Diphosphate [cytosol]
   Genes: k141_12_15

66. Fatty-acid--CoA ligase (pentanoate / valerate transport via vectoral Co-A coupling) (FACOAL50t2pp)
   ATP [cytosol] + Coenzyme A [cytosol] + H+ [periplasm] + Pentanoate [periplasm] => AMP [cytosol] + H+ [cytosol] + Diphosphate [cytosol] + Pentanoyl-CoA [cytosol]
   Genes: k141_12_15 or k141_22_77 or k141_47_81

67. Formaldehyde transport via diffusion (periplasm) (FALDtpp)
   Formaldehyde [periplasm] <=> Formaldehyde [cytosol]
   Genes: none (spontaneous)

68. Iron (III) transport via ABC system (GTP) (periplasm) (FE3Gabcpp)
   Iron (Fe3+) [periplasm] + GTP [cytosol] + H2O [cytosol] => Iron (Fe3+) [cytosol] + GDP [cytosol] + H+ [cytosol] + Phosphate [cytosol]
   Genes: k141_26_83

69. Enterochelin transport2 via ABC system periplasm (FEENTER2tpp)
   ATP [cytosol] + Enterochelin [cytosol] + H2O [cytosol] => ADP [cytosol] + Enterochelin [periplasm] + H+ [cytosol] + Phosphate [cytosol]
   Genes: k141_77_127

70. Fructose transport via PEP:Pyr PTS (f6p generating) (periplasm) (FRUpts2pp)
   D-Fructose [periplasm] + Phosphoenolpyruvate [cytosol] => D-Fructose 6-phosphate [cytosol] + Pyruvate [cytosol]
   Genes: k141_9_25

71. D-fructose transport via PEP:Pyr PTS (periplasm) (FRUptspp)
   D-Fructose [periplasm] + Phosphoenolpyruvate [cytosol] => D-Fructose 1-phosphate [cytosol] + Pyruvate [cytosol]
   Genes: k141_9_25

72. L-fucose transport via proton symport (periplasm) (FUCtpp)
   L-Fucose [periplasm] + H+ [periplasm] => L-Fucose [cytosol] + H+ [cytosol]
   Genes: k141_77_104

73. Fumarate transport via proton symport (3 H) (periplasm) (FUMt2_3pp)
   Fumarate [periplasm] + 3 H+ [periplasm] => Fumarate [cytosol] + 3 H+ [cytosol]
   Genes: k141_50_13

74. D-galactarte transport via proton symport, reversible (periplasm) (GALCTt2rpp)
   D-Galactarate [periplasm] + H+ [periplasm] => D-Galactarate [cytosol] + H+ [cytosol]
   Genes: k141_18_55 or k141_6_63

75. Galactitol transport via PEP:Pyr PTS (periplasm) (GALTptspp)
   Galactitol [periplasm] + Phosphoenolpyruvate [cytosol] => Galactitol 1-phosphate [cytosol] + Pyruvate [cytosol]
   Genes: k141_9_25

76. D-galactose transport via ABC system (periplasm) (GALabcpp), EC 3.6.3.17
   ATP [cytosol] + D-Galactose [periplasm] + H2O [cytosol] => ADP [cytosol] + D-Galactose [cytosol] + H+ [cytosol] + Phosphate [cytosol]
   Genes: k141_11_30

77. D-galactose transport in via proton symport (periplasm) (GALt2pp)
   D-Galactose [periplasm] + H+ [periplasm] => D-Galactose [cytosol] + H+ [cytosol]
   Genes: k141_83_6

78. D-glucuronate transport via proton symport, reversible (periplasm) (GLCURt2rpp)
   D-Glucuronate [periplasm] + H+ [periplasm] => D-Glucuronate [cytosol] + H+ [cytosol]
   Genes: k141_18_55 or k141_76_36

79. D-glucose transport via PEP:Pyr PTS (periplasm) (GLCptspp)
   D-Glucose [periplasm] + Phosphoenolpyruvate [cytosol] => D-Glucose 6-phosphate [cytosol] + Pyruvate [cytosol]
   Genes: k141_9_25

80. D-glucose transport in via proton symport (periplasm) (GLCt2pp)
   D-Glucose [periplasm] + H+ [periplasm] => D-Glucose [cytosol] + H+ [cytosol]
   Genes: k141_39_170 or k141_83_6

81. L-glutamine transport via ABC system (periplasm) (GLNabcpp), EC 3.6.3.21
   ATP [cytosol] + L-Glutamine [periplasm] + H2O [cytosol] => ADP [cytosol] + L-Glutamine [cytosol] + H+ [cytosol] + Phosphate [cytosol]
   Genes: k141_3_6

82. 4-aminobutyrate/glutamate antiport (periplasm) (GLUABUTt7pp)
   4-Aminobutanoate [cytosol] + L-Glutamate [periplasm] <=> 4-Aminobutanoate [periplasm] + L-Glutamate [cytosol]
   Genes: k141_47_19

83. L-glutamate transport via ABC system (periplasm) (GLUabcpp), EC 3.6.3.21
   ATP [cytosol] + L-Glutamate [periplasm] + H2O [cytosol] => ADP [cytosol] + L-Glutamate [cytosol] + H+ [cytosol] + Phosphate [cytosol]
   Genes: k141_3_6 or k141_7_94

84. Glycolate transport via proton symport, reversible (periplasm) (GLYCLTt2rpp)
   Glycolate [periplasm] + H+ [periplasm] => Glycolate [cytosol] + H+ [cytosol]
   Genes: k141_5_26

85. Glycerol transport via channel (periplasm) (GLYCtpp)
   Glycerol [cytosol] <=> Glycerol [periplasm]
   Genes: none (spontaneous)

86. Glycine transport via facillitated diffusion (GLYtpp)
   Glycine [cytosol] <=> Glycine [periplasm]

87. Guanosine transport in via proton symport (periplasm) (GSNt2pp)
   Guanosine [periplasm] + H+ [periplasm] => Guanosine [cytosol] + H+ [cytosol]
   Genes: k141_14_124

88. Glutathione export via ABC system (cytoplasm to periplasm) (GTHRDabc2pp)
   ATP [cytosol] + Reduced glutathione [cytosol] + H2O [cytosol] => ADP [cytosol] + Reduced glutathione [periplasm] + H+ [cytosol] + Phosphate [cytosol]
   Genes: k141_15_18 or k141_77_127 or k141_86_17 or (k141_48_12 and k141_86_17)

89. H2O transport via diffusion (periplasm) (H2Otpp)
   H2O [periplasm] <=> H2O [cytosol]
   Genes: none (spontaneous)

90. Hydrogen transport diffusion (periplasm) (H2tpp)
   Hydrogen [periplasm] <=> Hydrogen [cytosol]
   Genes: (k141_48_14 and k141_48_15 and k141_48_16) (can also be spontaneous)

91. Mercury  Hg2  transport via diffusion  periplasm to cytoplasm (HG2tppi)
   Mercury charged 2 [periplasm] => Mercury charged 2 [cytosol]

92. L-histidine transport via ABC system (periplasm) (HISabcpp), EC 3.6.3.21
   ATP [cytosol] + H2O [cytosol] + L-Histidine [periplasm] => ADP [cytosol] + H+ [cytosol] + L-Histidine [cytosol] + Phosphate [cytosol]
   Genes: k141_16_35 or k141_3_6

93. L-isoleucine transport via ABC system (periplasm) (ILEabcpp)
   ATP [cytosol] + H2O [cytosol] + L-Isoleucine [periplasm] => ADP [cytosol] + H+ [cytosol] + L-Isoleucine [cytosol] + Phosphate [cytosol]
   Genes: k141_3_6 or k141_7_92 or (k141_11_30 and k141_7_92) or (k141_16_35 and k141_7_92)

94. Indole transport via proton symport, irreversible (periplasm) (INDOLEt2pp)
   H+ [periplasm] + Indole [periplasm] => H+ [cytosol] + Indole [cytosol]
   Genes: k141_55_45 or k141_84_149 or (k141_48_25 and k141_55_45) or (k141_60_39 and k141_84_149)

95. Inosine transport in via proton symport (periplasm) (INSt2pp)
   H+ [periplasm] + Inosine [periplasm] => H+ [cytosol] + Inosine [cytosol]
   Genes: k141_14_124

96. L-alanyl-L-glutamate transport in via proton symport (periplasm) (LALALGLUtpp)
   L-alanine-L-glutamate [periplasm] + H+ [periplasm] => L-alanine-L-glutamate [cytosol] + H+ [cytosol]
   Genes: k141_11_5 or k141_14_30

97. L-leucine transport via ABC system (periplasm) (LEUabcpp)
   ATP [cytosol] + H2O [cytosol] + L-Leucine [periplasm] => ADP [cytosol] + H+ [cytosol] + L-Leucine [cytosol] + Phosphate [cytosol]
   Genes: k141_16_35 or k141_3_6 or k141_7_92 or (k141_11_30 and k141_7_92) or (k141_16_35 and k141_7_92)

98. L-Lyxose transport via proton symport (periplasm) (LYXt2pp)
   H+ [periplasm] + L-Lyxose [periplasm] => H+ [cytosol] + L-Lyxose [cytosol]
   Genes: k141_47_45

99. L-lactate reversible transport via proton symport (periplasm) (L_LACt2rpp)
   H+ [periplasm] + L-Lactate [periplasm] => H+ [cytosol] + L-Lactate [cytosol]
   Genes: k141_5_26

100. Maltohexaose transport via ABC system (periplasm) (MALTHXabcpp)
   ATP [cytosol] + H2O [cytosol] + Maltohexaose [periplasm] => ADP [cytosol] + H+ [cytosol] + Maltohexaose [cytosol] + Phosphate [cytosol]
   Genes: k141_34_30 or k141_65_16

101. Maltose transport via ABC system (periplasm) (MALTabcpp), EC 3.6.3.19
   ATP [cytosol] + H2O [cytosol] + Maltose [periplasm] => ADP [cytosol] + H+ [cytosol] + Maltose [cytosol] + Phosphate [cytosol]
   Genes: k141_34_30 or k141_65_16

102. Maltose transport via PEP:Pyr PTS (periplasm) (MALTptspp)
   Maltose [periplasm] + Phosphoenolpyruvate [cytosol] => Maltose 6'-phosphate [cytosol] + Pyruvate [cytosol]
   Genes: k141_9_25

103. Malate transport via proton symport (3 H) (periplasm) (MALt2_3pp)
   3 H+ [periplasm] + L-Malate [periplasm] => 3 H+ [cytosol] + L-Malate [cytosol]
   Genes: k141_50_13

104. 2-O-alpha-mannosyl-D-glycerate transport via PEP:Pyr PTS (periplasm) (MANGLYCptspp)
   2(alpha-D-Mannosyl)-D-glycerate [periplasm] + Phosphoenolpyruvate [cytosol] => 2(alpha-D-Mannosyl-6-phosphate)-D-glycerate [cytosol] + Pyruvate [cytosol]
   Genes: k141_9_25

105. D-mannose transport via PEP:Pyr PTS (periplasm) (MANptspp)
   D-Mannose [periplasm] + Phosphoenolpyruvate [cytosol] => D-Mannose 6-phosphate [cytosol] + Pyruvate [cytosol]
   Genes: k141_9_25

106. Melibiose transport in via symport (periplasm) (MELIBt2pp)
   H+ [periplasm] + Melibiose [periplasm] => H+ [cytosol] + Melibiose [cytosol]
   Genes: k141_76_10

107. Methanol reversible transport via diffusion (periplasm) (MEOHtrpp)
   Methanol [periplasm] <=> Methanol [cytosol]
   Genes: none (spontaneous)

108. 1-O-methyl-Beta-D-glucuronate transport via proton symport (periplasm) (METGLCURt2pp)
   H+ [periplasm] + 1-O-methyl-Beta-D-glucuronate [periplasm] => H+ [cytosol] + 1-O-methyl-Beta-D-glucuronate [cytosol]
   Genes: k141_76_10

109. L-methionine transport via ABC system (periplasm) (METabcpp)
   ATP [cytosol] + H2O [cytosol] + L-Methionine [periplasm] => ADP [cytosol] + H+ [cytosol] + L-Methionine [cytosol] + Phosphate [cytosol]
   Genes: k141_3_6 or k141_72_33 or k141_73_46 or (k141_11_58 and k141_3_6) or (k141_11_58 and k141_72_33)